A KEGG organism pathway
Organism: Deinococcus sp. D7000 (Prokaryotes > Bacteria > Deinococcota > Deinococcus)
Derived from the reference map by orthology, which does not show that the pathway is active here.
Only part of this genome's gene assignments is listed here.

Reaction sequence 1 (genes listed for only part of it)
1. L-Aspartate => 4-Phospho-L-aspartate. ATP + L-Aspartate <=> ADP + 4-Phospho-L-aspartate (R00480, EC 2.7.2.4). Catalysed by aspartate kinase: HLB42_08355.
2. 4-Phospho-L-aspartate => L-Aspartate 4-semialdehyde. L-Aspartate 4-semialdehyde + Orthophosphate + NADP+ <=> 4-Phospho-L-aspartate + NADPH + H+ (R02291, EC 1.2.1.11). Catalysed by aspartate-semialdehyde dehydrogenase: HLB42_00315.
3. L-Aspartate 4-semialdehyde <=> L-Homoserine. L-Homoserine + NAD+ <=> L-Aspartate 4-semialdehyde + NADH + H+ (R01773, EC 1.1.1.3). Catalysed by homoserine dehydrogenase: HLB42_16240. Alternatively: L-Homoserine + NADP+ <=> L-Aspartate 4-semialdehyde + NADPH + H+ (R01775, EC 1.1.1.3). Catalysed by homoserine dehydrogenase: HLB42_16240.
4. L-Homoserine <=> O-Succinyl-L-homoserine. Succinyl-CoA + L-Homoserine <=> CoA + O-Succinyl-L-homoserine (R01777, EC 2.3.1.46). Catalysed by homoserine O-acetyltransferase/O-succinyltransferase: HLB42_03895, HLB42_09025, HLB42_18675.
5. O-Succinyl-L-homoserine => L-Cystathionine. Reaction R03260.
6. From the product of step 3: L-Homoserine => O-Phospho-L-homoserine. ATP + L-Homoserine <=> ADP + O-Phospho-L-homoserine (R01771, EC 2.7.1.39). Catalysed by homoserine kinase: HLB42_15975.
7. O-Phospho-L-homoserine => L-Cystathionine. Reaction R13363.
8. L-Cystathionine => L-Homocysteine. L-Cystathionine + H2O <=> L-Homocysteine + Ammonia + Pyruvate (R01286, EC 4.4.1.13). Catalysed by cysteine-S-conjugate beta-lyase: HLB42_07155.
9. L-Homocysteine => L-Methionine. 5-Methyltetrahydrofolate + L-Homocysteine <=> Tetrahydrofolate + L-Methionine (R00946, EC 2.1.1.13). Catalysed by 5-methyltetrahydrofolate--homocysteine methyltransferase: metH (HLB42_10080).

Reaction sequence 2 (genes listed for only part of it)
1. L-Methionine => S-Adenosyl-L-methionine. Orthophosphate + Diphosphate + S-Adenosyl-L-methionine <=> ATP + L-Methionine + H2O (R00177, EC 2.5.1.6). Catalysed by S-adenosylmethionine synthetase: HLB42_14455.
2. S-Adenosyl-L-methionine => S-Adenosyl-L-homocysteine. Reaction R10404.
3. S-Adenosyl-L-homocysteine => S-Ribosyl-L-homocysteine. S-Adenosyl-L-homocysteine + H2O <=> S-Ribosyl-L-homocysteine + Adenine (R00194, EC 3.2.2.9). Catalysed by adenosylhomocysteine nucleosidase: HLB42_10790.
4. S-Ribosyl-L-homocysteine => L-Homocysteine. S-Ribosyl-L-homocysteine <=> (S)-4,5-Dihydroxypentane-2,3-dione + L-Homocysteine (R01291, EC 4.4.1.21). Catalysed by S-ribosylhomocysteine lyase: HLB42_00385.
5. L-Homocysteine => L-Cystathionine. Reaction R10305.
6. L-Cystathionine <=> L-Cysteine. Reaction R01001.

Further reactions
  5'-Methylthioadenosine => 5-Methylthio-D-ribose. 5'-Methylthioadenosine + H2O <=> Adenine + 5-Methylthio-D-ribose (R01401, EC 3.2.2.9). Catalysed by adenosylhomocysteine nucleosidase: HLB42_10790.
  5'-Methylthioadenosine => S-Methyl-5-thio-D-ribose 1-phosphate. 5'-Methylthioadenosine + Orthophosphate <=> Adenine + S-Methyl-5-thio-D-ribose 1-phosphate (R01402, EC 2.4.2.28). Catalysed by purine-nucleoside/S-methyl-5'-thioadenosine phosphorylase / adenosine deaminase: pgeF (HLB42_14800).
  S-Adenosyl-L-methionine => S-Adenosyl-L-homocysteine. S-Adenosyl-L-methionine + DNA cytosine <=> S-Adenosyl-L-homocysteine + 5-Methylcytosine in DNA (R04858, EC 2.1.1.37). Catalysed by DNA (cytosine-5)-methyltransferase 1: dcm (HLB42_13950), dcm (HLB42_16415), dcm (HLB42_21675).
  O-Acetyl-L-serine + Hydrogen sulfide => L-Cysteine. O-Acetyl-L-serine + Hydrogen sulfide <=> L-Cysteine + Acetate (R00897, EC 2.5.1.47). Catalysed by cysteine synthase: cysK (HLB42_16535).
  L-Methionine => Methanethiol. L-Methionine + H2O <=> Methanethiol + Ammonia + 2-Oxobutanoate (R00654, EC 4.4.1.11). Catalysed by methionine-gamma-lyase: HLB42_19960.
  Methanethiol => L-Methionine. O-Acetyl-L-homoserine + Methanethiol <=> L-Methionine + Acetate (R00651, EC 2.5.1.49). Catalysed by O-acetylhomoserine (thiol)-lyase: HLB42_03900, HLB42_14980.
  L-Homoserine => O-Acetyl-L-homoserine. Acetyl-CoA + L-Homoserine <=> CoA + O-Acetyl-L-homoserine (R01776, EC 2.3.1.31). Catalysed by homoserine O-acetyltransferase/O-succinyltransferase: HLB42_03895, HLB42_09025, HLB42_18675.
  O-Acetyl-L-homoserine => L-Homocysteine. O-Acetyl-L-homoserine + Hydrogen sulfide <=> L-Homocysteine + Acetate (R01287, EC 2.5.1.49). Catalysed by O-acetylhomoserine (thiol)-lyase: HLB42_03900, HLB42_14980.
  O-Acetyl-L-homoserine => L-Homocysteine. O-Acetyl-L-homoserine + Thiosulfate + Thioredoxin + H+ <=> L-Homocysteine + Sulfite + Thioredoxin disulfide + Acetate (R02026). Catalysed by O-acetylhomoserine (thiol)-lyase: HLB42_03900, HLB42_14980.
  2-Oxobutanoate <=> (S)-2-Aminobutanoate. (S)-2-Aminobutanoate + 2-Oxoglutarate <=> 2-Oxobutanoate + L-Glutamate (R10991, EC 2.6.1.42). Catalysed by branched-chain amino acid aminotransferase: HLB42_06420.
  L-Cysteine <=> Pyruvate. L-Cysteine + H2O <=> Hydrogen sulfide + Pyruvate + Ammonia (R00782, EC 4.4.1.13). Catalysed by cysteine-S-conjugate beta-lyase: HLB42_07155.
  3-Sulfino-L-alanine => 3-Sulfinylpyruvate. 3-Sulfino-L-alanine + 2-Oxoglutarate <=> 3-Sulfinylpyruvate + L-Glutamate (R02619, EC 2.6.1.1). Catalysed by aspartate aminotransferase: HLB42_04305.
  Mercaptopyruvate => 3-Mercaptolactate. 3-Mercaptolactate + NAD+ <=> Mercaptopyruvate + NADH + H+ (R03104, EC 1.1.1.27). Catalysed by L-lactate dehydrogenase: HLB42_11695.
  Mercaptopyruvate => Pyruvate. Mercaptopyruvate + Thioredoxin <=> Hydrogen sulfide + Pyruvate + Thioredoxin disulfide (R03105, EC 2.8.1.2). Catalysed by thiosulfate/3-mercaptopyruvate sulfurtransferase: HLB42_03195, HLB42_14270.
  L-Cysteine <=> Mercaptopyruvate. L-Cysteine + 2-Oxoglutarate <=> Mercaptopyruvate + Glutamate (R00896, EC 2.6.1.1). Catalysed by aspartate aminotransferase: HLB42_04305.
  L-Cysteate <=> 3-Sulfopyruvate. L-Cysteate + 2-Oxoglutarate <=> 3-Sulfopyruvate + L-Glutamate (R02433, EC 2.6.1.1). Catalysed by aspartate aminotransferase: HLB42_04305.
  L-Cystine => Thiocysteine. L-Cystine + H2O <=> Pyruvate + Ammonia + Thiocysteine (R02408, EC 4.4.1.13). Catalysed by cysteine-S-conjugate beta-lyase: HLB42_07155.
  L-Serine => Dehydroalanine. L-Serine <=> Dehydroalanine + H2O (R00590, EC 4.3.1.17). Catalysed by L-serine dehydratase: sdaAA (HLB42_05760), sdaAB (HLB42_07195).
  3-Phosphonooxypyruvate <=> 3-Phospho-D-glycerate. 3-Phospho-D-glycerate + NAD+ <=> 3-Phosphonooxypyruvate + NADH + H+ (R01513, EC 1.1.1.95). Catalysed by D-3-phosphoglycerate dehydrogenase / 2-oxoglutarate reductase: HLB42_10955.
  O-Phospho-L-serine => L-Cysteine. O-Phospho-L-serine + Hydrogen sulfide <=> L-Cysteine + Orthophosphate (R07274, EC 2.5.1.47). Catalysed by cysteine synthase: cysK.
  (2R)-3-Sulfolactate <=> 3-Sulfopyruvate. (2R)-3-Sulfolactate + NAD+ <=> 3-Sulfopyruvate + NADH + H+ (R07136, EC 1.1.1.37). Catalysed by malate dehydrogenase: HLB42_14930.

Name of this pathway: Cysteine and methionine metabolism - Deinococcus sp. D7000
KEGG pathway deid00270
Class: Metabolism > Amino acid metabolism
